One subsystem of NceranaeBRL01 (maureencarey/paradigm), a genome-scale metabolic model of an organism or community that the file does not name: 3 reactions and 2 genes.
The model file names no subsystems; reactions are grouped by the subsystem or pathway that their identifiers have in BiGG, VMH, KEGG or MetaCyc, so a group may be only a fragment of its pathway.

1. Mannose 1 phosphate guanylyltransferase, EC 2.7.7.13
   GTP + H+ + D-Mannose 1-phosphate -> GDP-D-mannose + Diphosphate  (cytosol)
   Genes: NCER_100660-t26_1-p1

2. D sorbitol reductase, EC 1.1.1.21
   D-Glucose + H+ + NADPH -> NADP+ + D-Sorbitol  (cytosol)
   Genes: NCER_101329-t26_1-p1

3. D Fructose 1 phosphate D glyceraldehyde 3 phosphate lyase, EC 4.1.2.13
   D-Fructose 1-phosphate -> Dihydroxyacetone phosphate + D-Glyceraldehyde  (cytosol)

Genes: NCER_100660-t26_1-p1, NCER_101329-t26_1-p1

Subsystem: Fructose and mannose metabolism